AGORA2 Lachnoclostridium nov ERR2230109: Nucleotide salvage pathway
Organism: Lachnoclostridium nov ERR2230109
4 reactions and 4 genes.
Reactions are grouped by the subsystem they have in other AGORA2 strains.

- Adenine + 5-Phospho-alpha-D-ribose 1-diphosphate -> AMP + Diphosphate in the cytoplasm. Adenine Phosphoribosyltransferase (EC 2.4.2.7, 2.4.2.8), encoded by ERR2230109.contigs.RAST.CDS.2363 or ERR2230109.contigs.RAST.CDS.237.
- Guanine + 5-Phospho-alpha-D-ribose 1-diphosphate -> GMP + Diphosphate in the cytoplasm. Guanine Phosphoribosyltransferase (EC 2.4.2.22, 2.4.2.7, 2.4.2.8), encoded by ERR2230109.contigs.RAST.CDS.2489.
- Hypoxanthine + 5-Phospho-alpha-D-ribose 1-diphosphate -> IMP + Diphosphate in the cytoplasm. Hypoxanthine Phosphoribosyltransferase (Hypoxanthine) (EC 2.4.2.8), encoded by ERR2230109.contigs.RAST.CDS.2489.
- 5-Phospho-alpha-D-ribose 1-diphosphate + uracil -> Diphosphate + UMP in the cytoplasm. uracil phosphoribosyltransferase (EC 2.4.2.9), encoded by ERR2230109.contigs.RAST.CDS.223 and unknown gene.